One subsystem of 2702.172 (emmamglass/Gardnerella_Pangenome), a genome-scale metabolic model of Gardnerella vaginalis: 11 reactions and 6 genes.
The model file names no subsystems; reactions are grouped by the subsystem or pathway that their identifiers have in BiGG, VMH, KEGG or MetaCyc, so a group may be only a fragment of its pathway.
Identifiers like tmc:LMI_0676 are KEGG genes, often of other species, which seem to stand in for this genome's matching genes.

reaction | equation | compartment | EC | gene rule | PMID
7-Aminomethyl-7-Carbaguanine:Nadp+ Oxidoreductase | Base Q + 2 NADP <=> 7-Cyano-7-deazaguanine + 2 NADPH + 3 H+ | cytosol | 1.7.1.13 | tmc:LMI_0676 | -
Gtp 8,9-Hydrolase | H2O + GTP => Formamidopyrimidine nucleoside triphosphate + H+ | cytosol | 3.5.4.16 | ful:C4N20_06915 | -
Formamidopyrimidine Nucleoside Triphosphate Amidohydrolase | H2O + Formamidopyrimidine nucleoside triphosphate <=> 2,5-Diaminopyrimidine nucleoside triphosphate + Formate + H+ | cytosol | 3.5.4.16 | ful:C4N20_06915 | -
2,5-Diaminopyrimidine Nucleoside Triphosphate Mutase | 2,5-Diaminopyrimidine nucleoside triphosphate <=> 2,5-Diamino-6-(5'-triphosphoryl-3',4'-trihydroxy-2'-oxopentyl)- amino-4-oxopyrimidine | cytosol | 3.5.4.16 | ful:C4N20_06915 | -
2-Amino-4-Hydroxy-6-(Erythro-1,2,3-Trihydroxypropyl) Dihydropteridine Triphosphate Hydrolase | 2,5-Diamino-6-(5'-triphosphoryl-3',4'-trihydroxy-2'-oxopentyl)- amino-4-oxopyrimidine => 7,8-Dihydroneopterin 3'-triphosphate + H2O | cytosol | 3.5.4.16 | ful:C4N20_06915 | -
Dihydroneopterin Aldolase | Dihydroneopterin <=> Glycolaldehyde + 6-hydroxymethyl dihydropterin | cytosol | 4.1.2.25 | gvh:HMPREF9231_1112 | -
2-amino-4-hydroxy-6-hydroxymethyldihydropteridine diphosphokinase | 6-hydroxymethyl dihydropterin + ATP <=> 2-Amino-4-hydroxy-6-hydroxymethyl-7-8-dihydropteridinediphosphate + AMP + 2 H+ | cytosol | 2.7.6.3 | gvh:HMPREF9231_1112 | -
Aminodeoxychorismate Synthase | L-Glutamine + Chorismate <=> ADC + L-Glutamate | cytosol | 2.6.1.85 | rha:RHA1_ro06665 or hco:LOKO_02855 | -
Folylpolyglutamate synthase | ATP + L-Glutamate + Tetrahydrofolate <=> THF-L-glutamate + ADP + Phosphate + H+ | cytosol | 6.3.2.17 | gvg:HMPREF0421_21186 | -
Tetrahydrofolyl-[Glu](n):L-glutamate gamma-ligase (ADP-forming) | ATP + L-Glutamate <=> ADP + Phosphate + THF-L-glutamate | cytosol | 6.3.2.17 | gvg:HMPREF0421_21186 | -
7,8-dihydrofolate synthetase | Dihydropteroate + ATP + L-Glutamate => ADP + Phosphate + H+ + Dihydrofolate | cytosol | 6.3.2.12, 6.3.2.17 | gvg:HMPREF0421_21186 | -

Genes: tmc:LMI_0676, ful:C4N20_06915, gvh:HMPREF9231_1112, rha:RHA1_ro06665, hco:LOKO_02855, gvg:HMPREF0421_21186

Subsystem: Folate biosynthesis